Nitrogen metabolism;Histidine metabolism in Chlamydomonas reinhardtii
Subsystem of Chang2011_MetabolicNetworkReconstruction_ChlamydomonasReinhardtii (WiFuchs/cvmax), a genome-scale metabolic model of Chlamydomonas reinhardtii. It holds 4 reactions and 1 gene.

1. histidase
   L-Histidine → Ammonium + Urocanate  (cytosol)
   Genes: CRv4_Au5.s2.g9642.t1

2. urocanase, EC 4.2.1.49
   H2O + Urocanate → 4-Imidazolone-5-propanoate + H+  (cytosol)

3. 4-oxoglutaramate generation (non-enzymatic)
   4-Imidazolone-5-propanoate + H+ + 3 H2O + 2 NAD+ → 4-oxoglutaramate + Formate + 2 NADH + Ammonium  (cytosol)

4. Hydrolysis (non-enzymatic)
   4-oxoglutaramate + H2O → 2-Oxoglutarate + Ammonium  (cytosol)